Pathway: Metabolic pathways - Limnohabitans sp. DCL3
KEGG pathway lik01100
Organism: Limnohabitans sp. DCL3 (Prokaryotes > Bacteria > Betaproteobacteria > Limnohabitans)
The steps and any description are KEGG's general ones. This genome's genes are matched to them by orthology.
Only part of this genome's gene assignments is listed here.
Class: Pathway map

Citrate cycle, first carbon oxidation, oxaloacetate => 2-oxoglutarate (module M00010, complete in this genome)
Step 1: Oxaloacetate + Acetyl-CoA <=> Citrate. Reaction R00351.
Step 2: Citrate <=> Isocitrate. Citrate <=> cis-Aconitate + H2O (R01325, EC 4.2.1.3). Catalysed by aconitate hydratase 2 / 2-methylisocitrate dehydratase: acnB (ACHEXK_03500). Then: Isocitrate <=> cis-Aconitate + H2O (R01900, EC 4.2.1.3). Catalysed by aconitate hydratase 2 / 2-methylisocitrate dehydratase: acnB. Alternatively: Citrate <=> Isocitrate (R01324, EC 4.2.1.3). Catalysed by aconitate hydratase 2 / 2-methylisocitrate dehydratase: acnB.
Step 3: Isocitrate <=> 2-Oxoglutarate. Reaction R01899 then R00268 or R00267 or R00709.

Proline degradation, proline => glutamate (module M00970, complete in this genome)
Step 1: L-Proline <=> (S)-1-Pyrroline-5-carboxylate. L-Proline + Quinone <=> (S)-1-Pyrroline-5-carboxylate + Hydroquinone (R01253, EC 1.5.5.2). Catalysed by RHH-type transcriptional regulator, proline utilization regulon repressor / proline dehydrogenase / delta 1-pyrroline-5-carboxylate dehydrogenase: putA (ACHEXK_15175).
Step 2: (S)-1-Pyrroline-5-carboxylate <=> L-Glutamate 5-semialdehyde. L-Glutamate 5-semialdehyde <=> (S)-1-Pyrroline-5-carboxylate + H2O (R03314). Non-enzymatic.
Step 3: L-Glutamate 5-semialdehyde <=> L-Glutamate. L-Glutamate 5-semialdehyde + NADP+ + H2O <=> L-Glutamate + NADPH + H+ (R13148, EC 1.2.1.88). Catalysed by RHH-type transcriptional regulator, proline utilization regulon repressor / proline dehydrogenase / delta 1-pyrroline-5-carboxylate dehydrogenase: putA.

UDP-GlcNAc biosynthesis, prokaryotes, Fru-6P => UDP-GlcNAc (module M00909, complete in this genome)
Step 1: D-Fructose 6-phosphate <=> D-Glucosamine 6-phosphate. Reaction R00768.
Step 2: D-Glucosamine 6-phosphate <=> alpha-D-Glucosamine 1-phosphate. Reaction R02060.
Step 3: alpha-D-Glucosamine 1-phosphate <=> N-Acetyl-alpha-D-glucosamine 1-phosphate. Acetyl-CoA + alpha-D-Glucosamine 1-phosphate <=> CoA + N-Acetyl-alpha-D-glucosamine 1-phosphate (R05332, EC 2.3.1.157). Catalysed by bifunctional UDP-N-acetylglucosamine pyrophosphorylase / glucosamine-1-phosphate N-acetyltransferase: glmU (ACHEXK_01450).
Step 4: N-Acetyl-alpha-D-glucosamine 1-phosphate <=> UDP-N-acetyl-alpha-D-glucosamine. UTP + N-Acetyl-alpha-D-glucosamine 1-phosphate <=> Diphosphate + UDP-N-acetyl-alpha-D-glucosamine (R00416, EC 2.7.7.23). Catalysed by bifunctional UDP-N-acetylglucosamine pyrophosphorylase / glucosamine-1-phosphate N-acetyltransferase: glmU.

Deoxyribonucleotide biosynthesis, ADP/GDP/CDP/UDP => dATP/dGTP/dCTP/dUTP (module M00053, partly present)
Step 1: ADP <=> dADP. Reaction R02017.
Step 2: dADP <=> dATP. ATP + dADP <=> ADP + dATP (R01137, EC 2.7.4.6). Catalysed by nucleoside-diphosphate kinase: ndk (ACHEXK_06425).
Step 3: New starting compound: GDP <=> dGDP. Reaction R02019.
Step 4: dGDP <=> dGTP. ATP + dGDP <=> ADP + dGTP (R01857, EC 2.7.4.6). Catalysed by nucleoside-diphosphate kinase: ndk.
Step 5: New starting compound: CDP <=> dCDP. Reaction R02024.
Step 6: dCDP <=> dCTP. ATP + dCDP <=> ADP + dCTP (R02326, EC 2.7.4.6). Catalysed by nucleoside-diphosphate kinase: ndk.
Step 7: New starting compound: UDP <=> dUDP. Reaction R02018.
Step 8: dUDP <=> dUTP. ATP + dUDP <=> ADP + dUTP (R02331, EC 2.7.4.6). Catalysed by nucleoside-diphosphate kinase: ndk.

Guanine ribonucleotide biosynthesis, IMP => GDP,GTP (module M00050, partly present)
Step 1: IMP <=> Xanthosine 5'-phosphate. Reaction R01130.
Step 2: Xanthosine 5'-phosphate <=> GMP. ATP + Xanthosine 5'-phosphate + Ammonia <=> AMP + Diphosphate + GMP (R01230, EC 6.3.5.2). Catalysed by GMP synthase (glutamine-hydrolysing): guaA (ACHEXK_06220). Alternatively: ATP + Xanthosine 5'-phosphate + L-Glutamine + H2O <=> AMP + Diphosphate + GMP + L-Glutamate (R01231, EC 6.3.5.2). Catalysed by GMP synthase (glutamine-hydrolysing): guaA.
Step 3: GMP <=> GDP. Reaction R00332.
Step 4: GDP <=> GTP. ATP + GDP <=> ADP + GTP (R00330, EC 2.7.4.6). Catalysed by nucleoside-diphosphate kinase: ndk.

Pyrimidine ribonucleotide biosynthesis, UMP => UDP/UTP,CDP/CTP (module M00052, partly present)
Step 1: UMP <=> UDP. ATP + UMP <=> ADP + UDP (R00158, EC 2.7.4.22). Catalysed by uridylate kinase: pyrH (ACHEXK_05715).
Step 2: UDP <=> UTP. ATP + UDP <=> ADP + UTP (R00156, EC 2.7.4.6). Catalysed by nucleoside-diphosphate kinase: ndk.
Step 3: UTP <=> CTP. Reaction R00571 or R00573.
Step 4: CTP <=> CDP. ATP + CDP <=> ADP + CTP (R00570, EC 2.7.4.6). Catalysed by nucleoside-diphosphate kinase: ndk.

Ornithine-ammonia cycle (module M00978, partly present)
Step 1: Ammonia <=> L-Glutamine. Reaction R00253.
Step 2: L-Glutamine <=> Carbamoyl phosphate. 2 ATP + L-Glutamine + HCO3- + H2O <=> 2 ADP + Orthophosphate + L-Glutamate + Carbamoyl phosphate (R00575, EC 6.3.5.5). Catalysed by carbamoyl-phosphate synthase large subunit: carB (ACHEXK_05790); carbamoyl-phosphate synthase small subunit: carA (ACHEXK_05785).
Step 3: Carbamoyl phosphate <=> L-Citrulline. Carbamoyl phosphate + L-Ornithine <=> Orthophosphate + L-Citrulline (R01398, EC 2.1.3.3). Catalysed by ornithine carbamoyltransferase: argF (ACHEXK_03560).
Step 4: L-Citrulline <=> N-(L-Arginino)succinate. ATP + L-Citrulline + L-Aspartate <=> AMP + Diphosphate + N-(L-Arginino)succinate (R01954, EC 6.3.4.5). Catalysed by argininosuccinate synthase: argG (ACHEXK_09725).
Step 5: N-(L-Arginino)succinate <=> L-Arginine. Reaction R01086.
Step 6: L-Arginine <=> CO2 + Ammonia. Reaction R13308.

Methionine degradation (module M00035, partly present)
Step 1: L-Methionine <=> S-Adenosyl-L-methionine. Orthophosphate + Diphosphate + S-Adenosyl-L-methionine <=> ATP + L-Methionine + H2O (R00177, EC 2.5.1.6). Catalysed by S-adenosylmethionine synthetase: metK (ACHEXK_09660).
Step 2: S-Adenosyl-L-methionine <=> S-Adenosyl-L-homocysteine. Reaction R04858.
Step 3: S-Adenosyl-L-homocysteine <=> L-Homocysteine. S-Adenosyl-L-homocysteine + H2O <=> Adenosine + L-Homocysteine (R00192, EC 3.13.2.1). Catalysed by adenosylhomocysteinase: ahcY (ACHEXK_13030).
Step 4: L-Serine + L-Homocysteine <=> L-Cystathionine. Reaction R01290.

Further reactions
* Acetyl-[acyl-carrier protein] + Malonyl-[acyl-carrier protein] <=> Acetoacetyl-[acp]. Acetyl-[acyl-carrier protein] + Malonyl-[acyl-carrier protein] <=> Acetoacetyl-[acp] + CO2 + Acyl-carrier protein (R04355, EC 2.3.1.179). Catalysed by 3-oxoacyl-[acyl-carrier-protein] synthase II: fabF (ACHEXK_03330).
* But-2-enoyl-[acyl-carrier protein] <=> Butyryl-[acp]. Butyryl-[acp] + NAD+ <=> But-2-enoyl-[acyl-carrier protein] + NADH + H+ (R04429, EC 1.3.1.9). Catalysed by enoyl-[acyl-carrier protein] reductase I: fabI (ACHEXK_06130).
* But-2-enoyl-[acyl-carrier protein] <=> Butyryl-[acp]. Butyryl-[acp] + NADP+ <=> But-2-enoyl-[acyl-carrier protein] + NADPH + H+ (R04430, EC 1.3.1.10). Catalysed by enoyl-[acyl-carrier protein] reductase I: fabI.
* Butyryl-[acp] + Malonyl-[acyl-carrier protein] <=> 3-Oxohexanoyl-[acp]. Butyryl-[acp] + Malonyl-[acyl-carrier protein] <=> 3-Oxohexanoyl-[acp] + CO2 + Acyl-carrier protein (R04952, EC 2.3.1.179). Catalysed by 3-oxoacyl-[acyl-carrier-protein] synthase II: fabF.
* trans-Hex-2-enoyl-[acp] <=> Hexanoyl-[acp]. Hexanoyl-[acp] + NAD+ <=> trans-Hex-2-enoyl-[acp] + NADH + H+ (R04955, EC 1.3.1.9). Catalysed by enoyl-[acyl-carrier protein] reductase I: fabI.
* trans-Hex-2-enoyl-[acp] <=> Hexanoyl-[acp]. Hexanoyl-[acp] + NADP+ <=> trans-Hex-2-enoyl-[acp] + NADPH + H+ (R04956, EC 1.3.1.10). Catalysed by enoyl-[acyl-carrier protein] reductase I: fabI.
* Hexanoyl-[acp] + Malonyl-[acyl-carrier protein] <=> 3-Oxooctanoyl-[acp]. Hexanoyl-[acp] + Malonyl-[acyl-carrier protein] <=> 3-Oxooctanoyl-[acp] + CO2 + Acyl-carrier protein (R04957, EC 2.3.1.179). Catalysed by 3-oxoacyl-[acyl-carrier-protein] synthase II: fabF.
* trans-Oct-2-enoyl-[acp] <=> Octanoyl-[acp]. Octanoyl-[acp] + NAD+ <=> trans-Oct-2-enoyl-[acp] + NADH + H+ (R04958, EC 1.3.1.9). Catalysed by enoyl-[acyl-carrier protein] reductase I: fabI.
* trans-Oct-2-enoyl-[acp] <=> Octanoyl-[acp]. Octanoyl-[acp] + NADP+ <=> trans-Oct-2-enoyl-[acp] + NADPH + H+ (R04959, EC 1.3.1.10). Catalysed by enoyl-[acyl-carrier protein] reductase I: fabI.
* Octanoyl-[acp] + Malonyl-[acyl-carrier protein] <=> 3-Oxodecanoyl-[acp]. Octanoyl-[acp] + Malonyl-[acyl-carrier protein] <=> 3-Oxodecanoyl-[acp] + CO2 + Acyl-carrier protein (R04960, EC 2.3.1.179). Catalysed by 3-oxoacyl-[acyl-carrier-protein] synthase II: fabF.
* trans-Dec-2-enoyl-[acp] <=> Decanoyl-[acp]. Decanoyl-[acp] + NAD+ <=> trans-Dec-2-enoyl-[acp] + NADH + H+ (R04961, EC 1.3.1.9). Catalysed by enoyl-[acyl-carrier protein] reductase I: fabI.
* trans-Dec-2-enoyl-[acp] <=> Decanoyl-[acp]. Decanoyl-[acp] + NADP+ <=> trans-Dec-2-enoyl-[acp] + NADPH + H+ (R04962, EC 1.3.1.10). Catalysed by enoyl-[acyl-carrier protein] reductase I: fabI.
* Decanoyl-[acp] + Malonyl-[acyl-carrier protein] <=> 3-Oxododecanoyl-[acp]. Decanoyl-[acp] + Malonyl-[acyl-carrier protein] <=> 3-Oxododecanoyl-[acp] + CO2 + Acyl-carrier protein (R04963, EC 2.3.1.179). Catalysed by 3-oxoacyl-[acyl-carrier-protein] synthase II: fabF.
* trans-Dodec-2-enoyl-[acp] <=> Dodecanoyl-[acyl-carrier protein]. Dodecanoyl-[acyl-carrier protein] + NAD+ <=> trans-Dodec-2-enoyl-[acp] + NADH + H+ (R04724, EC 1.3.1.9). Catalysed by enoyl-[acyl-carrier protein] reductase I: fabI.
* trans-Dodec-2-enoyl-[acp] <=> Dodecanoyl-[acyl-carrier protein]. Dodecanoyl-[acyl-carrier protein] + NADP+ <=> trans-Dodec-2-enoyl-[acp] + NADPH + H+ (R04725, EC 1.3.1.10). Catalysed by enoyl-[acyl-carrier protein] reductase I: fabI.
* Dodecanoyl-[acyl-carrier protein] + Malonyl-[acyl-carrier protein] <=> 3-Oxotetradecanoyl-[acp]. Dodecanoyl-[acyl-carrier protein] + Malonyl-[acyl-carrier protein] <=> 3-Oxotetradecanoyl-[acp] + CO2 + Acyl-carrier protein (R04726, EC 2.3.1.179). Catalysed by 3-oxoacyl-[acyl-carrier-protein] synthase II: fabF.
* trans-Tetradec-2-enoyl-[acp] <=> Tetradecanoyl-[acp]. Tetradecanoyl-[acp] + NAD+ <=> trans-Tetradec-2-enoyl-[acp] + NADH + H+ (R04966, EC 1.3.1.9). Catalysed by enoyl-[acyl-carrier protein] reductase I: fabI.
* trans-Tetradec-2-enoyl-[acp] <=> Tetradecanoyl-[acp]. Tetradecanoyl-[acp] + NADP+ <=> trans-Tetradec-2-enoyl-[acp] + NADPH + H+ (R04967, EC 1.3.1.10). Catalysed by enoyl-[acyl-carrier protein] reductase I: fabI.
* Tetradecanoyl-[acp] + Malonyl-[acyl-carrier protein] <=> 3-Oxohexadecanoyl-[acp]. Tetradecanoyl-[acp] + Malonyl-[acyl-carrier protein] <=> 3-Oxohexadecanoyl-[acp] + CO2 + Acyl-carrier protein (R04968, EC 2.3.1.179). Catalysed by 3-oxoacyl-[acyl-carrier-protein] synthase II: fabF.
* trans-Hexadec-2-enoyl-[acp] <=> Hexadecanoyl-[acp]. Hexadecanoyl-[acp] + NAD+ <=> trans-Hexadec-2-enoyl-[acp] + NADH + H+ (R04969, EC 1.3.1.9). Catalysed by enoyl-[acyl-carrier protein] reductase I: fabI.
* trans-Hexadec-2-enoyl-[acp] <=> Hexadecanoyl-[acp]. Hexadecanoyl-[acp] + NADP+ <=> trans-Hexadec-2-enoyl-[acp] + NADPH + H+ (R04970, EC 1.3.1.10). Catalysed by enoyl-[acyl-carrier protein] reductase I: fabI.
* Acetyl-CoA <=> Malonyl-CoA. ATP + Acetyl-CoA + HCO3- <=> ADP + Orthophosphate + Malonyl-CoA (R00742, EC 6.4.1.2). Catalysed by acetyl-CoA carboxylase, biotin carboxylase subunit: accC (ACHEXK_01715); acetyl-CoA carboxylase carboxyl transferase subunit beta: accD (ACHEXK_03400).
* (R)-Methylmalonyl-CoA <=> Succinyl-CoA (R00833, EC 5.4.99.2). Catalysed by methylmalonyl-CoA mutase: scpA (ACHEXK_08860).
* Succinate <=> Succinyl-CoA. ATP + Succinate + CoA <=> ADP + Orthophosphate + Succinyl-CoA (R00405, EC 6.2.1.5). Catalysed by succinyl-CoA synthetase alpha subunit: sucD (ACHEXK_15085); succinyl-CoA synthetase beta subunit: sucC (ACHEXK_15090).
* 3-Phospho-D-glyceroyl phosphate <=> D-Glyceraldehyde 3-phosphate. D-Glyceraldehyde 3-phosphate + Orthophosphate + NAD+ <=> 3-Phospho-D-glyceroyl phosphate + NADH + H+ (R01061, EC 1.2.1.12). Catalysed by glyceraldehyde 3-phosphate dehydrogenase (phosphorylating): gap (ACHEXK_11945), gap (ACHEXK_15190).
* 5'-Phosphoribosyl-N-formylglycinamide <=> 2-(Formamido)-N1-(5'-phosphoribosyl)acetamidine. ATP + 5'-Phosphoribosyl-N-formylglycinamide + L-Glutamine + H2O <=> ADP + Orthophosphate + 2-(Formamido)-N1-(5'-phosphoribosyl)acetamidine + L-Glutamate (R04463, EC 6.3.5.3). Catalysed by phosphoribosylformylglycinamidine synthase: purL (ACHEXK_06615).
* 2-(Formamido)-N1-(5'-phosphoribosyl)acetamidine <=> Aminoimidazole ribotide. ATP + 2-(Formamido)-N1-(5'-phosphoribosyl)acetamidine <=> ADP + Orthophosphate + Aminoimidazole ribotide (R04208, EC 6.3.3.1). Catalysed by phosphoribosylformylglycinamidine cyclo-ligase: purM (ACHEXK_03590).
* 1-(5'-Phosphoribosyl)-5-amino-4-imidazolecarboxamide <=> 1-(5'-Phosphoribosyl)-5-formamido-4-imidazolecarboxamide. 10-Formyltetrahydrofolate + 1-(5'-Phosphoribosyl)-5-amino-4-imidazolecarboxamide <=> Tetrahydrofolate + 1-(5'-Phosphoribosyl)-5-formamido-4-imidazolecarboxamide (R04560, EC 2.1.2.3). Catalysed by phosphoribosylaminoimidazolecarboxamide formyltransferase / IMP cyclohydrolase: purH (ACHEXK_02075).
* 1-(5'-Phosphoribosyl)-5-formamido-4-imidazolecarboxamide <=> IMP. IMP + H2O <=> 1-(5'-Phosphoribosyl)-5-formamido-4-imidazolecarboxamide (R01127, EC 3.5.4.10). Catalysed by phosphoribosylaminoimidazolecarboxamide formyltransferase / IMP cyclohydrolase: purH.
* Pyruvate <=> (S)-2-Acetolactate. (S)-2-Acetolactate + CO2 <=> 2 Pyruvate (R00226, EC 2.2.1.6). Catalysed by acetolactate synthase I/III small subunit: ilvN (ACHEXK_08945).
* 2-Oxobutanoate <=> (S)-2-Aceto-2-hydroxybutanoate. Pyruvate + 2-Oxobutanoate <=> (S)-2-Aceto-2-hydroxybutanoate + CO2 (R08648, EC 2.2.1.6). Catalysed by acetolactate synthase I/III small subunit: ilvN.
* 3-Phospho-D-glycerate <=> 2-Phospho-D-glycerate. 2-Phospho-D-glycerate <=> 3-Phospho-D-glycerate (R01518, EC 5.4.2.11). Catalysed by 2,3-bisphosphoglycerate-dependent phosphoglycerate mutase: gpmA (ACHEXK_11535).
* Phosphoenolpyruvate <=> Pyruvate. ATP + Pyruvate <=> ADP + Phosphoenolpyruvate (R00200, EC 2.7.1.40). Catalysed by pyruvate kinase: pyk (ACHEXK_00195).
* 3-(Imidazol-4-yl)-2-oxopropyl phosphate <=> L-Histidinol phosphate. L-Histidinol phosphate + 2-Oxoglutarate <=> 3-(Imidazol-4-yl)-2-oxopropyl phosphate + L-Glutamate (R03243, EC 2.6.1.9). Catalysed by histidinol-phosphate aminotransferase: hisC (ACHEXK_12290).
* L-Histidinol <=> L-Histidinal. L-Histidinol + NAD+ <=> L-Histidinal + NADH + H+ (R03012, EC 1.1.1.23). Catalysed by histidinol dehydrogenase: hisD (ACHEXK_12295).
* L-Histidinal <=> L-Histidine. L-Histidinal + H2O + NAD+ <=> L-Histidine + NADH + H+ (R01163, EC 1.1.1.23). Catalysed by histidinol dehydrogenase: hisD.
* L-Glutamate <=> L-Glutamyl-tRNA(Glu). tRNA(Glu) + L-Glutamate + ATP <=> L-Glutamyl-tRNA(Glu) + Diphosphate + AMP (R05578, EC 6.1.1.17). Catalysed by glutamyl-tRNA synthetase: gltX (ACHEXK_09680).
* L-Glutamyl-tRNA(Glu) <=> (S)-4-Amino-5-oxopentanoate. L-Glutamyl-tRNA(Glu) + NADPH + H+ <=> (S)-4-Amino-5-oxopentanoate + tRNA(Glu) + NADP+ (R04109, EC 1.2.1.70). Catalysed by glutamyl-tRNA reductase: hemA (ACHEXK_11750).
* Glycine <=> Ammonia. Glycine + Tetrahydrofolate + NAD+ <=> 5,10-Methylenetetrahydrofolate + Ammonia + CO2 + NADH + H+ (R01221, EC 1.4.1.27). Catalysed by dihydrolipoyl dehydrogenase: lpdA (ACHEXK_06380), lpdA (ACHEXK_06840).
* Malonyl-[acp] methyl ester <=> 3-Ketoglutaryl-[acp] methyl ester. Malonyl-[acp] methyl ester + Malonyl-[acyl-carrier protein] <=> 3-Ketoglutaryl-[acp] methyl ester + CO2 + Acyl-carrier protein (R10115, EC 2.3.1.179). Catalysed by 3-oxoacyl-[acyl-carrier-protein] synthase II: fabF.
* Enoylglutaryl-[acp] methyl ester <=> Glutaryl-[acp] methyl ester. Enoylglutaryl-[acp] methyl ester + NADPH + H+ <=> Glutaryl-[acp] methyl ester + NADP+ (R10118, EC 1.3.1.10). Catalysed by enoyl-[acyl-carrier protein] reductase I: fabI.
* Glutaryl-[acp] methyl ester <=> 3-Ketopimeloyl-[acp] methyl ester. Glutaryl-[acp] methyl ester + Malonyl-[acyl-carrier protein] <=> 3-Ketopimeloyl-[acp] methyl ester + CO2 + Acyl-carrier protein (R10119, EC 2.3.1.179). Catalysed by 3-oxoacyl-[acyl-carrier-protein] synthase II: fabF.
* Enoylpimeloyl-[acp] methyl ester <=> Pimeloyl-[acyl-carrier protein] methyl ester. Enoylpimeloyl-[acp] methyl ester + NADPH + H+ <=> Pimeloyl-[acyl-carrier protein] methyl ester + NADP+ (R10122, EC 1.3.1.10). Catalysed by enoyl-[acyl-carrier protein] reductase I: fabI.
* GTP <=> 2,5-Diamino-6-(5-phospho-D-ribosylamino)pyrimidin-4(3H)-one. GTP + 4 H2O <=> Formate + 2,5-Diamino-6-(5-phospho-D-ribosylamino)pyrimidin-4(3H)-one + 2 Orthophosphate (R00425, EC 3.5.4.25). Catalysed by 3,4-dihydroxy 2-butanone 4-phosphate synthase / GTP cyclohydrolase II: ribBA (ACHEXK_05665).
* D-Ribulose 5-phosphate <=> L-3,4-Dihydroxybutan-2-one 4-phosphate. D-Ribulose 5-phosphate <=> L-3,4-Dihydroxybutan-2-one 4-phosphate + Formate (R07281, EC 4.1.99.12). Catalysed by 3,4-dihydroxy 2-butanone 4-phosphate synthase / GTP cyclohydrolase II: ribBA.
* Thiamin monophosphate <=> Thiamin diphosphate. ATP + Thiamin monophosphate <=> ADP + Thiamin diphosphate (R00617, EC 2.7.4.16). Catalysed by thiamine-monophosphate kinase: thiL (ACHEXK_13425).
* (2S,4S)-4-Hydroxy-2,3,4,5-tetrahydrodipicolinate <=> 2,3,4,5-Tetrahydrodipicolinate. 2,3,4,5-Tetrahydrodipicolinate + NAD+ + H2O <=> (2S,4S)-4-Hydroxy-2,3,4,5-tetrahydrodipicolinate + NADH + H+ (R04198, EC 1.17.1.8). Catalysed by 4-hydroxy-tetrahydrodipicolinate reductase: dapB (ACHEXK_00470).
* (2S,4S)-4-Hydroxy-2,3,4,5-tetrahydrodipicolinate <=> 2,3,4,5-Tetrahydrodipicolinate. 2,3,4,5-Tetrahydrodipicolinate + NADP+ + H2O <=> (2S,4S)-4-Hydroxy-2,3,4,5-tetrahydrodipicolinate + NADPH + H+ (R04199, EC 1.17.1.8). Catalysed by 4-hydroxy-tetrahydrodipicolinate reductase: dapB.
* 2,3,4,5-Tetrahydrodipicolinate <=> N-Succinyl-2-L-amino-6-oxoheptanedioate. Succinyl-CoA + 2,3,4,5-Tetrahydrodipicolinate + H2O <=> CoA + N-Succinyl-2-L-amino-6-oxoheptanedioate (R04365, EC 2.3.1.117). Catalysed by 2,3,4,5-tetrahydropyridine-2,6-dicarboxylate N-succinyltransferase: dapD (ACHEXK_14770).
* (Z)-But-2-ene-1,2,3-tricarboxylate <=> (2S,3R)-3-Hydroxybutane-1,2,3-tricarboxylate. (2S,3R)-3-Hydroxybutane-1,2,3-tricarboxylate <=> (Z)-But-2-ene-1,2,3-tricarboxylate + H2O (R04425, EC 4.2.1.99). Catalysed by aconitate hydratase 2 / 2-methylisocitrate dehydratase: acnB.
* (2S,3R)-3-Hydroxybutane-1,2,3-tricarboxylate <=> Succinate. (2S,3R)-3-Hydroxybutane-1,2,3-tricarboxylate <=> Pyruvate + Succinate (R00409, EC 4.1.3.30). Catalysed by isocitrate/methylisocitrate lyase: aceA (ACHEXK_07200).
* Enzyme N6-(dihydrolipoyl)lysine <=> Enzyme N6-(lipoyl)lysine. Enzyme N6-(dihydrolipoyl)lysine + NAD+ <=> Enzyme N6-(lipoyl)lysine + NADH + H+ (R07618, EC 1.8.1.4). Catalysed by dihydrolipoyl dehydrogenase: lpdA.
* L-Glutamate <=> N-Acetyl-L-glutamate. Acetyl-CoA + L-Glutamate <=> CoA + N-Acetyl-L-glutamate (R00259, EC 2.3.1.1). Catalysed by amino-acid N-acetyltransferase: argA (ACHEXK_08530).
* N-Acetyl-L-glutamate <=> N-Acetyl-L-glutamate 5-phosphate. ATP + N-Acetyl-L-glutamate <=> ADP + N-Acetyl-L-glutamate 5-phosphate (R02649, EC 2.7.2.8). Catalysed by acetylglutamate kinase: argB (ACHEXK_01195).
* Anthraniloyl-CoA <=> 2-Methylquinolin-4-ol. Anthraniloyl-CoA + 2 Malonyl-CoA <=> 2-Methylquinolin-4-ol + 3 CO2 + 3 CoA (R12049, EC 2.3.1.-). Catalysed by acyl carrier protein: acpP (ACHEXK_03325).
* 7-Carboxy-7-carbaguanine <=> 7-Cyano-7-carbaguanine. 2 ATP + Ammonia + 7-Carboxy-7-carbaguanine <=> 2 AMP + 2 Diphosphate + 7-Cyano-7-carbaguanine (R09978, EC 6.3.4.20). Catalysed by 7-cyano-7-deazaguanine synthase: queC (ACHEXK_14620).
* 2-Dehydro-3-deoxy-D-arabino-heptonate 7-phosphate <=> 3-Dehydroquinate. 2-Dehydro-3-deoxy-D-arabino-heptonate 7-phosphate <=> 3-Dehydroquinate + Orthophosphate (R03083, EC 4.2.3.4). Catalysed by 3-dehydroquinate synthase: aroB (ACHEXK_12405).
* UDP-N-acetyl-alpha-D-glucosamine <=> UDP-2-acetamido-2,6-dideoxy-beta-L-arabino-hexos-4-ulose. UDP-N-acetyl-alpha-D-glucosamine <=> UDP-2-acetamido-2,6-dideoxy-beta-L-arabino-hexos-4-ulose + H2O (R09697, EC 4.2.1.115). Catalysed by UDP-N-acetylglucosamine 4,6-dehydratase: pseB (ACHEXK_08360).
* Orotate + 5-Phospho-alpha-D-ribose 1-diphosphate <=> Orotidine 5'-phosphate. Orotidine 5'-phosphate + Diphosphate <=> Orotate + 5-Phospho-alpha-D-ribose 1-diphosphate (R01870, EC 2.4.2.10). Catalysed by orotate phosphoribosyltransferase: pyrE (ACHEXK_14000).
* Isocitrate <=> Glyoxylate. Isocitrate <=> Succinate + Glyoxylate (R00479, EC 4.1.3.1). Catalysed by isocitrate/methylisocitrate lyase: aceA.
* L-Threonine <=> 2-Oxobutanoate. L-Threonine <=> 2-Oxobutanoate + Ammonia (R00996, EC 4.3.1.19). Catalysed by threonine dehydratase: ilvA (ACHEXK_01435).
* dTMP <=> dTDP. ATP + dTMP <=> ADP + dTDP (R02094, EC 2.7.4.9). Catalysed by dTMP kinase: tmk (ACHEXK_06785).
* dTDP <=> dTTP. ATP + dTDP <=> ADP + dTTP (R02093, EC 2.7.4.6). Catalysed by nucleoside-diphosphate kinase: ndk.
* Chorismate <=> Anthranilate. Chorismate + Ammonia <=> Anthranilate + Pyruvate + H2O (R00985, EC 4.1.3.27). Catalysed by anthranilate synthase component I: trpE (ACHEXK_13405).
* Chorismate <=> Anthranilate. Chorismate + L-Glutamine <=> Anthranilate + Pyruvate + L-Glutamate (R00986, EC 4.1.3.27). Catalysed by anthranilate synthase component I: trpE.
* L-Tyrosine <=> 3-(4-Hydroxyphenyl)pyruvate. L-Tyrosine + 2-Oxoglutarate <=> 3-(4-Hydroxyphenyl)pyruvate + L-Glutamate (R00734, EC 2.6.1.9). Catalysed by histidinol-phosphate aminotransferase: hisC.
* L-Serine <=> Pyruvate. L-Serine <=> Pyruvate + Ammonia (R00220, EC 4.3.1.19). Catalysed by threonine dehydratase: ilvA.
* L-Glutamate + L-Cysteine <=> gamma-L-Glutamyl-L-cysteine. ATP + L-Glutamate + L-Cysteine <=> ADP + Orthophosphate + gamma-L-Glutamyl-L-cysteine (R00894, EC 6.3.2.2). Catalysed by glutamate---cysteine ligase: gshA (ACHEXK_00505).
* ADP <=> ATP. ATP + NDP <=> ADP + Nucleoside triphosphate (R00331, EC 2.7.4.6). Catalysed by nucleoside-diphosphate kinase: ndk.
* Sulfate <=> Adenylyl sulfate. ATP + Sulfate <=> Diphosphate + Adenylyl sulfate (R00529, EC 2.7.7.4). Catalysed by sulfate adenylyltransferase subunit 2: cysD (ACHEXK_08590).
* (R)-2-Methylmalate <=> 2-Methylmaleate. (R)-2-Methylmalate <=> 2-Methylmaleate + H2O (R03896, EC 4.2.1.35). Catalysed by 3-isopropylmalate/(R)-2-methylmalate dehydratase small subunit: leuD (ACHEXK_03440).
* 2-Methylmaleate <=> D-erythro-3-Methylmalate. 2-Methylmaleate + H2O <=> D-erythro-3-Methylmalate (R03898, EC 4.2.1.35). Catalysed by 3-isopropylmalate/(R)-2-methylmalate dehydratase small subunit: leuD.
* D-erythro-3-Methylmalate <=> 2-Oxobutanoate. 2-Oxobutanoate + CO2 + NADH + H+ <=> D-erythro-3-Methylmalate + NAD+ (R00994, EC 1.1.1.85). Catalysed by 3-isopropylmalate dehydrogenase: leuB (ACHEXK_03435).
* Dihydrolipoylprotein <=> Lipoylprotein. Dihydrolipoylprotein + NAD+ <=> Lipoylprotein + NADH + H+ (R03815, EC 1.8.1.4). Catalysed by dihydrolipoyl dehydrogenase: lpdA.
* 3-(Methylthio)propanoate <=> 3-(Methylthio)propanoyl-CoA. ATP + 3-(Methylthio)propanoate + CoA <=> AMP + Diphosphate + 3-(Methylthio)propanoyl-CoA (R10820, EC 6.2.1.44). Catalysed by 3-(methylthio)propionyl---CoA ligase: ACHEXK_09155.
* Phenylpyruvate <=> L-Phenylalanine. L-Phenylalanine + 2-Oxoglutarate <=> Phenylpyruvate + L-Glutamate (R00694, EC 2.6.1.9). Catalysed by histidinol-phosphate aminotransferase: hisC.
* 4-Aminobutanoate <=> Succinate semialdehyde. 4-Aminobutanoate + 2-Oxoglutarate <=> Succinate semialdehyde + L-Glutamate (R01648, EC 2.6.1.19). Catalysed by 4-aminobutyrate aminotransferase: gabT (ACHEXK_05530).
* alpha-Isopropylmalate <=> 2-Isopropylmaleate + H2O (R03968, EC 4.2.1.33). Catalysed by 3-isopropylmalate/(R)-2-methylmalate dehydratase small subunit: leuD.
* (2R,3S)-3-Isopropylmalate <=> 2-Isopropylmaleate + H2O (R04001, EC 4.2.1.33). Catalysed by 3-isopropylmalate/(R)-2-methylmalate dehydratase small subunit: leuD.
* (2R,3S)-3-Isopropylmalate <=> (2S)-2-Isopropyl-3-oxosuccinate. (2R,3S)-3-Isopropylmalate + NAD+ <=> (2S)-2-Isopropyl-3-oxosuccinate + NADH + H+ (R04426, EC 1.1.1.85). Catalysed by 3-isopropylmalate dehydrogenase: leuB.
* Ubiquinone + NADH + H+ => Ubiquinol + NAD+. Ubiquinone + NADH + H+ + 4 H+ <=> Ubiquinol + NAD+ + 4 H+ (R11945, EC 7.1.1.2). Catalysed by NADH-quinone oxidoreductase subunit F: nuoF (ACHEXK_04850); NADH-quinone oxidoreductase subunit H: nuoH (ACHEXK_04860); NADH-quinone oxidoreductase subunit I: nuoI (ACHEXK_04865); NADH-quinone oxidoreductase subunit K: nuoK (ACHEXK_04875); NADH-quinone oxidoreductase subunit L: nuoL (ACHEXK_04880).
* Thiosulfate <=> Sulfate. Thiosulfate + 5 H2O + 8 Ferricytochrome c <=> 2 Sulfate + 8 Ferrocytochrome c + 10 H+ (R10151). Catalysed by sulfur-oxidizing protein SoxZ: soxZ (ACHEXK_11830).
* 2-Oxoadipate <=> Glutaryl-CoA. 2-Oxoadipate + CoA + NAD+ <=> Glutaryl-CoA + CO2 + NADH + H+ (R01933, EC 1.2.1.-). Catalysed by dihydrolipoyl dehydrogenase: lpdA.
* Malonyl-[acyl-carrier protein] + Hexadecanoyl-[acp] <=> 3-Oxostearoyl-[acp]. Hexadecanoyl-[acp] + Malonyl-[acyl-carrier protein] <=> 3-Oxostearoyl-[acp] + Acyl-carrier protein + CO2 (R07762, EC 2.3.1.179). Catalysed by 3-oxoacyl-[acyl-carrier-protein] synthase II: fabF.
* (2E)-Octadecenoyl-[acp] <=> Octadecanoyl-[acyl-carrier protein]. (2E)-Octadecenoyl-[acp] + NADH + H+ <=> Octadecanoyl-[acyl-carrier protein] + NAD+ (R07765, EC 1.3.1.9). Catalysed by enoyl-[acyl-carrier protein] reductase I: fabI.
* 3-Oxopropanoate <=> beta-Alanine. beta-Alanine + 2-Oxoglutarate <=> 3-Oxopropanoate + L-Glutamate (R00908, EC 2.6.1.19). Catalysed by 4-aminobutyrate aminotransferase: gabT.
* L-Glutamate <=> L-Glutamine. L-Glutamine + H2O <=> L-Glutamate + Ammonia (R00256, EC 6.3.5.5). Catalysed by carbamoyl-phosphate synthase large subunit: carB; carbamoyl-phosphate synthase small subunit: carA.
* L-Glutamate <=> (S)-1-Pyrroline-5-carboxylate. (S)-1-Pyrroline-5-carboxylate + NAD+ + 2 H2O <=> L-Glutamate + NADH + H+ (R00707, EC 1.2.1.88). Catalysed by RHH-type transcriptional regulator, proline utilization regulon repressor / proline dehydrogenase / delta 1-pyrroline-5-carboxylate dehydrogenase: putA.
* L-erythro-4-Hydroxyglutamate <=> L-1-Pyrroline-3-hydroxy-5-carboxylate. L-1-Pyrroline-3-hydroxy-5-carboxylate + NAD+ + 2 H2O <=> L-erythro-4-Hydroxyglutamate + NADH + H+ (R04444, EC 1.2.1.88). Catalysed by RHH-type transcriptional regulator, proline utilization regulon repressor / proline dehydrogenase / delta 1-pyrroline-5-carboxylate dehydrogenase: putA.
* L-erythro-4-Hydroxyglutamate <=> L-1-Pyrroline-3-hydroxy-5-carboxylate. L-1-Pyrroline-3-hydroxy-5-carboxylate + NADP+ + 2 H2O <=> L-erythro-4-Hydroxyglutamate + NADPH + H+ (R04445, EC 1.2.1.88). Catalysed by RHH-type transcriptional regulator, proline utilization regulon repressor / proline dehydrogenase / delta 1-pyrroline-5-carboxylate dehydrogenase: putA.
* L-erythro-4-Hydroxyglutamate <=> L-4-Hydroxyglutamate semialdehyde. L-erythro-4-Hydroxyglutamate + NADH + H+ <=> L-4-Hydroxyglutamate semialdehyde + NAD+ + H2O (R05051, EC 1.2.1.88). Catalysed by RHH-type transcriptional regulator, proline utilization regulon repressor / proline dehydrogenase / delta 1-pyrroline-5-carboxylate dehydrogenase: putA.
* Acetaldehyde <=> Acetate. Acetaldehyde + NADP+ + H2O <=> Acetate + NADPH + H+ (R00711, EC 1.2.1.-). Catalysed by aldehyde dehydrogenase: adh (ACHEXK_13685).
* Pyruvate <=> Acetyl-CoA. Pyruvate + CoA + NAD+ <=> Acetyl-CoA + CO2 + NADH + H+ (R00209, EC 1.2.1.104). Catalysed by pyruvate dehydrogenase E1 component: aceE (ACHEXK_06850); dihydrolipoyl dehydrogenase: lpdA.
* Phosphoenolpyruvate <=> Pyruvate. Nucleoside triphosphate + Pyruvate <=> NDP + Phosphoenolpyruvate (R02320, EC 2.7.1.40). Catalysed by pyruvate kinase: pyk.
* 2-Oxoglutarate <=> Succinyl-CoA. 2-Oxoglutarate + CoA + NAD+ <=> Succinyl-CoA + CO2 + NADH + H+ (R08549, EC 1.2.1.105). Catalysed by dihydrolipoyl dehydrogenase: lpdA.
* Itaconate <=> Itaconyl-CoA. ATP + Itaconate + CoA <=> ADP + Orthophosphate + Itaconyl-CoA (R02404, EC 6.2.1.5). Catalysed by succinyl-CoA synthetase alpha subunit: sucD; succinyl-CoA synthetase beta subunit: sucC.
* GDP <=> GTP. GTP + Pyruvate <=> GDP + Phosphoenolpyruvate (R00430, EC 2.7.1.40). Catalysed by pyruvate kinase: pyk.
* Tetrahydrofolate <=> 10-Formyltetrahydrofolate. 10-Formyltetrahydrofolate + H2O <=> Formate + Tetrahydrofolate (R00944, EC 3.5.1.10). Catalysed by formyltetrahydrofolate deformylase: purU (ACHEXK_13780).
* dATP <=> dADP. dATP + Pyruvate <=> dADP + Phosphoenolpyruvate (R01138, EC 2.7.1.40). Catalysed by pyruvate kinase: pyk.
* dCTP <=> dUTP. dCTP + H2O <=> dUTP + Ammonia (R02325, EC 3.5.4.13). Catalysed by dCTP deaminase: dcd (ACHEXK_10545).
* dUDP <=> dUMP. ATP + dUMP <=> ADP + dUDP (R02098, EC 2.7.4.9). Catalysed by dTMP kinase: tmk.
* (Indol-3-yl)acetamide <=> 3-Indoleacetonitrile. (Indol-3-yl)acetamide <=> 3-Indoleacetonitrile + H2O (R04020, EC 4.2.1.84). Catalysed by nitrile hydratase subunit alpha: nthA (ACHEXK_00130).
* Nicotinate D-ribonucleotide <=> Nicotinate. Nicotinate D-ribonucleotide + Diphosphate + ADP + Orthophosphate <=> Nicotinate + 5-Phospho-alpha-D-ribose 1-diphosphate + ATP + H2O + H+ (R01724, EC 6.3.4.21). Catalysed by nicotinate phosphoribosyltransferase: pncB (ACHEXK_07355).
* dGDP <=> dGTP. dGTP + Pyruvate <=> dGDP + Phosphoenolpyruvate (R01858, EC 2.7.1.40). Catalysed by pyruvate kinase: pyk.
* Urea <=> HCO3-. Urea + 2 H2O <=> HCO3- + 2 Ammonia (R13420, EC 3.5.1.5). Catalysed by urease subunit alpha: ureC (ACHEXK_10800).
* O-Acetyl-L-serine <=> S-Sulfo-L-cysteine. O-Acetyl-L-serine + Thiosulfate <=> S-Sulfo-L-cysteine + Acetate (R03132, EC 2.5.1.144). Catalysed by S-sulfo-L-cysteine synthase (O-acetyl-L-serine-dependent): cysM (ACHEXK_02900).
* L-Glutamate 5-semialdehyde <=> L-Glutamate. L-Glutamate 5-semialdehyde + NAD+ + H2O <=> L-Glutamate + NADH + H+ (R00245, EC 1.2.1.88). Catalysed by RHH-type transcriptional regulator, proline utilization regulon repressor / proline dehydrogenase / delta 1-pyrroline-5-carboxylate dehydrogenase: putA.
* ITP <=> IDP. ATP + IDP <=> ADP + ITP (R00722, EC 2.7.4.6). Catalysed by nucleoside-diphosphate kinase: ndk.
* Acyl-[acyl-carrier protein] <=> trans-2,3-Dehydroacyl-[acyl-carrier protein]. Acyl-[acyl-carrier protein] + NADP+ <=> trans-2,3-Dehydroacyl-[acyl-carrier protein] + NADPH + H+ (R01404, EC 1.3.1.10). Catalysed by enoyl-[acyl-carrier protein] reductase I: fabI.
* Carbamate <=> Carbamoyl phosphate. ATP + Carbamate <=> ADP + Carbamoyl phosphate (R01395, EC 6.3.5.5). Catalysed by carbamoyl-phosphate synthase large subunit: carB; carbamoyl-phosphate synthase small subunit: carA.
* Glutaminyl-tRNA <=> L-Glutamyl-tRNA(Gln). Glutaminyl-tRNA + L-Glutamate + Orthophosphate + ADP <=> L-Glutamyl-tRNA(Gln) + L-Glutamine + ATP + H2O (R03905, EC 6.3.5.7). Catalysed by aspartyl-tRNA(Asn)/glutamyl-tRNA(Gln) amidotransferase subunit B: gatB (ACHEXK_13745).
* (S)-2-Aminobutanoate <=> gamma-L-Glutamyl-L-2-aminobutyrate. ATP + L-Glutamate + (S)-2-Aminobutanoate <=> ADP + Orthophosphate + gamma-L-Glutamyl-L-2-aminobutyrate (R10993, EC 6.3.2.2). Catalysed by glutamate---cysteine ligase: gshA.
* Acyl-[acyl-carrier protein] + Malonyl-[acyl-carrier protein] <=> 3-Oxoacyl-[acyl-carrier protein] + CO2 + Acyl-carrier protein (R02768, EC 2.3.1.179). Catalysed by 3-oxoacyl-[acyl-carrier-protein] synthase II: fabF.

Other genes on the map
* atpE (ACHEXK_14065): F-type H+-transporting ATPase subunit c [K02110]
* atpA (ACHEXK_14050): F-type H+/Na+-transporting ATPase subunit alpha [K02111; EC 7.1.2.2, 7.2.2.1]
* atpD (ACHEXK_14040): F-type H+/Na+-transporting ATPase subunit beta [K02112; EC 7.1.2.2, 7.2.2.1]
* ctaD (ACHEXK_02495): cytochrome c oxidase subunit I [K02274; EC 7.1.1.9]

Modules complete in this genome
* De novo purine biosynthesis, PRPP + glutamine => IMP (M00048)
* Adenine ribonucleotide biosynthesis, IMP => ADP,ATP (M00049)
* NADH:quinone oxidoreductase, prokaryotes (M00144)
* Citrate cycle, first carbon oxidation, oxaloacetate => 2-oxoglutarate (M00010)
* Cytochrome c oxidase, prokaryotes (M00155)
* Isoleucine biosynthesis, threonine => 2-oxobutanoate => isoleucine (M00570)
* F-type ATPase, prokaryotes and chloroplasts (M00157)
* Proline degradation, proline => glutamate (M00970)
* UDP-GlcNAc biosynthesis, prokaryotes, Fru-6P => UDP-GlcNAc (M00909)
* UDP-MurNAc biosynthesis, Fru-6P => UDP-MurNAc (M00995)
